One subsystem of AGORA2 Escherichia coli KTE165, a genome-scale metabolic model of Escherichia coli KTE165, version 2.01: 23 reactions and 20 genes.

1. Carbamoyl-Phosphate Synthase (Glutamine-Hydrolysing), EC 6.3.5.5
   2 ATP + L-glutamine + H2O + Bicarbonate → 2 ADP + Carbamoyl phosphate + L-glutamate + 2 H+ + phosphate  (cytosol)
   Genes: 1182735.3.1930_4.peg or 1182735.3.1931_1.peg
   Rhea 18636; KEGG R00575; MetaNetX MNXR96485

2. aspartate carbamoyltransferase, EC 2.1.3.2
   L-aspartate + Carbamoyl phosphate → N-Carbamoyl-L-aspartate + H+ + phosphate  (cytosol)
   Genes: 1182735.3.1759_5.peg
   Rhea 20016; KEGG R01397; MetaNetX MNXR96080

3. Dihydroorotase, EC 3.5.2.3
   (S)-dihydroorotate + H2O ⇌ N-Carbamoyl-L-aspartate + H+  (cytosol)
   Genes: 1182735.3.2988_6.peg
   Rhea 24299; KEGG R01993; MetaNetX MNXR97428

4. CTP Synthase (Glutamine), EC 6.3.4.2
   ATP + L-glutamine + H2O + UTP → ADP + CTP + L-glutamate + 2 H+ + phosphate  (cytosol)
   Genes: 1182735.3.157_19.peg
   Rhea 26429; KEGG R00573; MetaNetX MNXR96945

5. dihydoorotic acid dehydrogenase (quinone8), EC 1.3.5.2
   (S)-dihydroorotate + Ubiquinone-8 → Orotate + Ubiquinol-8  (cytosol)
   Genes: 1182735.3.2879_7.peg
   MetaNetX MNXR68704

6. Orotidine-5-phosphate pyrophosphate phosphoribosyltransferase, EC 2.4.2.10
   Orotate + 5-Phospho-alpha-D-ribose 1-diphosphate → Orotidine 5-phosphate + Diphosphate  (cytosol)
   Genes: 1182735.3.1088_13.peg
   MetaNetX MNXR69599

7. Orotidine-5-Phosphate Decarboxylase, EC 4.1.1.23
   H+ + Orotidine 5-phosphate → CO2 + UMP  (cytosol)
   Genes: 1182735.3.3245_14.peg
   Rhea 11599; KEGG R00965; MetaNetX MNXR102190

8. dihydroorotic acid (menaquinone-8), EC 1.3.5.2
   (S)-dihydroorotate + Menaquinone 8 → Menaquinol 8 + Orotate  (cytosol)
   Genes: 1182735.3.2879_7.peg
   MetaNetX MNXR26702

9. Uridine Kinase (ATP:Uridine), EC 2.7.1.213, 2.7.1.48
   ATP + Uridine → ADP + H+ + UMP  (cytosol)
   Genes: A31K_RS02600 or WP_001295424.1 or (WP_001296331.1 or A31K_RS20935)
   KEGG R00964; MetaNetX MNXR105162

10. cytidine kinase (dCTP:Cytidine), EC 2.7.1.48
   Cytidine + dCTP → CMP + dCDP + H+  (cytosol)
   Genes: A31K_RS02600 or (WP_001296331.1 or A31K_RS20935)
   MetaNetX MNXR73903

11. cytidine kinase (dUTP:Cytidine), EC 2.7.1.48
   Cytidine + dUTP → CMP + dUDP + H+  (cytosol)
   Genes: A31K_RS02600 or (A31K_RS20935 or WP_001296331.1)
   MetaNetX MNXR73904

12. cytidine kinase (dATP:Cytidine), EC 2.7.1.48
   Cytidine + dATP → CMP + dADP + H+  (cytosol)
   Genes: A31K_RS02600 or (WP_001296331.1 or A31K_RS20935)
   MetaNetX MNXR59265

13. cytidine kinase (dGTP:Cytidine), EC 2.7.1.48
   Cytidine + dGTP → CMP + dGDP + H+  (cytosol)
   Genes: A31K_RS02600 or (A31K_RS20935 or WP_001296331.1)
   MetaNetX MNXR73843

14. cytidine kinase (dTTP:Cytidine), EC 2.7.1.48
   Cytidine + dTTP → CMP + dTDP + H+  (cytosol)
   Genes: A31K_RS02600 or (A31K_RS20935 or WP_001296331.1)
   MetaNetX MNXR73844

15. uridine kinase (GTP:Uridine), EC 2.7.1.48
   GTP + Uridine → GDP + H+ + UMP  (cytosol)
   Genes: A31K_RS02600 or WP_001295424.1 or (WP_001296331.1 or A31K_RS20935)
   KEGG R00968; MetaNetX MNXR105163

16. uridine kinase (ITP:Uridine), EC 2.7.1.48
   ITP(3-) + Uridine → H+ + IDP(3-) + UMP  (cytosol)
   Genes: A31K_RS02600 or WP_001295424.1 or (A31K_RS20935 or WP_001296331.1)
   KEGG R00970; MetaNetX MNXR105164

17. uridine kinase (UTP:Uridine), EC 2.7.1.48
   Uridine + UTP → H+ + UDP + UMP  (cytosol)
   Genes: A31K_RS02600 or (WP_001296331.1 or A31K_RS20935)
   MetaNetX MNXR73712

18. uridine kinase (dCTP:Uridine), EC 2.7.1.48
   dCTP + Uridine → dCDP + H+ + UMP  (cytosol)
   Genes: A31K_RS02600 or (WP_001296331.1 or A31K_RS20935)
   MetaNetX MNXR73895

19. uridine kinase (dUTP:Uridine), EC 2.7.1.48
   dUTP + Uridine → dUDP + H+ + UMP  (cytosol)
   Genes: A31K_RS02600 or (A31K_RS20935 or WP_001296331.1)
   MetaNetX MNXR73896

20. uridine kinase (dATP:Uridine), EC 2.7.1.48
   dATP + Uridine → dADP + H+ + UMP  (cytosol)
   Genes: A31K_RS02600 or (A31K_RS20935 or WP_001296331.1)
   MetaNetX MNXR59266

21. uridine kinase (dGTP:Uridine), EC 2.7.1.48
   dGTP + Uridine → dGDP + H+ + UMP  (cytosol)
   Genes: A31K_RS02600 or (WP_001296331.1 or A31K_RS20935)
   MetaNetX MNXR73814

22. uridine kinase (dTTP:Uridine), EC 2.7.1.48
   dTTP + Uridine → dTDP + H+ + UMP  (cytosol)
   Genes: A31K_RS02600 or (A31K_RS20935 or WP_001296331.1)
   MetaNetX MNXR73845

23. yUMP synthetase, EC 4.2.1.70
   alpha-D-Ribose 5-phosphate + uracil ⇌ H2O + Pseudouridine 5-phosphate  (cytosol)
   Genes: (A31K_RS18995 and A31K_RS01200) or (A31K_RS07090 and A31K_RS21765 and A31K_RS06265 and A31K_RS01860 and A31K_RS12395 and A31K_RS07335)
   MetaNetX MNXR70083

Subsystem: Pyrimidine synthesis